# Arginine and proline metabolism - Candidatus Carsonella ruddii HC
KEGG pathway crh00330
Organism: Candidatus Carsonella ruddii HC (Prokaryotes > Bacteria > other Gammaproteobacteria > Carsonella)
Genes are placed on KEGG's reference pathway by orthology. The organism may not use every step.
Class: Metabolism > Amino acid metabolism

Proline degradation, proline => glutamate (module M00970, complete in this genome)
1. L-Proline => (S)-1-Pyrroline-5-carboxylate. L-Proline + Quinone <=> (S)-1-Pyrroline-5-carboxylate + Hydroquinone (R01253, EC 1.5.5.2). Catalysed by RHH-type transcriptional regulator, proline utilization regulon repressor / proline dehydrogenase / delta 1-pyrroline-5-carboxylate dehydrogenase: putA (A353_0105).
2. (S)-1-Pyrroline-5-carboxylate <=> L-Glutamate 5-semialdehyde. L-Glutamate 5-semialdehyde <=> (S)-1-Pyrroline-5-carboxylate + H2O (R03314). Non-enzymatic.
3. L-Glutamate 5-semialdehyde => L-Glutamate. L-Glutamate 5-semialdehyde + NADP+ + H2O <=> L-Glutamate + NADPH + H+ (R13148, EC 1.2.1.88). Catalysed by RHH-type transcriptional regulator, proline utilization regulon repressor / proline dehydrogenase / delta 1-pyrroline-5-carboxylate dehydrogenase: putA.

Further reactions
  L-Glutamate 5-semialdehyde => L-Glutamate. L-Glutamate 5-semialdehyde + NAD+ + H2O <=> L-Glutamate + NADH + H+ (R00245, EC 1.2.1.88). Catalysed by RHH-type transcriptional regulator, proline utilization regulon repressor / proline dehydrogenase / delta 1-pyrroline-5-carboxylate dehydrogenase: putA.
  (S)-1-Pyrroline-5-carboxylate => L-Glutamate. (S)-1-Pyrroline-5-carboxylate + NAD+ + 2 H2O <=> L-Glutamate + NADH + H+ (R00707, EC 1.2.1.88). Catalysed by RHH-type transcriptional regulator, proline utilization regulon repressor / proline dehydrogenase / delta 1-pyrroline-5-carboxylate dehydrogenase: putA.
  L-4-Hydroxyglutamate semialdehyde => L-erythro-4-Hydroxyglutamate. L-erythro-4-Hydroxyglutamate + NADH + H+ <=> L-4-Hydroxyglutamate semialdehyde + NAD+ + H2O (R05051, EC 1.2.1.88). Catalysed by RHH-type transcriptional regulator, proline utilization regulon repressor / proline dehydrogenase / delta 1-pyrroline-5-carboxylate dehydrogenase: putA.
  L-1-Pyrroline-3-hydroxy-5-carboxylate => L-erythro-4-Hydroxyglutamate. L-1-Pyrroline-3-hydroxy-5-carboxylate + NAD+ + 2 H2O <=> L-erythro-4-Hydroxyglutamate + NADH + H+ (R04444, EC 1.2.1.88). Catalysed by RHH-type transcriptional regulator, proline utilization regulon repressor / proline dehydrogenase / delta 1-pyrroline-5-carboxylate dehydrogenase: putA.
  L-1-Pyrroline-3-hydroxy-5-carboxylate => L-erythro-4-Hydroxyglutamate. L-1-Pyrroline-3-hydroxy-5-carboxylate + NADP+ + 2 H2O <=> L-erythro-4-Hydroxyglutamate + NADPH + H+ (R04445, EC 1.2.1.88). Catalysed by RHH-type transcriptional regulator, proline utilization regulon repressor / proline dehydrogenase / delta 1-pyrroline-5-carboxylate dehydrogenase: putA.

Modules complete in this genome
  Proline degradation, proline => glutamate (M00970)
